One subsystem of AGORA2 Escherichia coli KTE229, a genome-scale metabolic model of Escherichia coli KTE229, version 2.01: 4 reactions and 2 genes.

1. Coniferyl aldehyde:NADP oxidoreductase
   Coniferaldehyde + H2O + NADP+ ⇌ Ferulate + 2 H+ + NADPH  (cytosol)
   Genes: A17W_RS00915 or WP_001350855.1

2. Coniferyl aldehyde:NAD oxidoreductase
   Coniferaldehyde + H2O + NAD+ ⇌ Ferulate + 2 H+ + NADH  (cytosol)
   Genes: WP_001350855.1 or A17W_RS00915

3. sinapoyl aldehyde:NADP oxidoreductase
   H2O + NADP+ + Sinapaldehyde ⇌ 2 H+ + NADPH + Sinapate  (cytosol)
   Genes: A17W_RS00915 or WP_001350855.1

4. sinapoyl aldehyde:NAD oxidoreductase
   H2O + NAD+ + Sinapaldehyde ⇌ 2 H+ + NADH + Sinapate  (cytosol)
   Genes: WP_001350855.1 or A17W_RS00915

Subsystem: Phenylpropanoid biosynthesis